bin26.fa_assembly.RAST.mdl (vicru93/Community-scale-metabolic-modelling-in-AD): Galactose metabolism
Organism: an organism or community that the file does not name
18 reactions and 28 genes.
The model file names no subsystems; reactions are grouped by the subsystem or pathway that their identifiers have in BiGG, VMH, KEGG or MetaCyc, so a group may be only a fragment of its pathway.

1. UTP:D-Tagatose 6-phosphate 1-phosphotransferase, EC 2.7.1.11
   UTP + D-Tagatose 6-phosphate → UDP + H+ + D-Tagatose 1,6-biphosphate  (cytosol)
   Genes: bin26.fa_assembly.RAST.CDS.505 and bin26.fa_assembly.RAST.CDS.1731 and bin26.fa_assembly.RAST.CDS.1731_mRNA and bin26.fa_assembly.RAST.CDS.505_mRNA

2. ATP:D-tagatose-6-phosphate 1-phosphotransferase, EC 2.7.1.144, 2.7.1.56, 2.7.1.11
   ATP + D-Tagatose 6-phosphate ⇌ ADP + H+ + D-Tagatose 1,6-biphosphate  (cytosol)
   Genes: bin26.fa_assembly.RAST.CDS.505 and bin26.fa_assembly.RAST.CDS.1731 and bin26.fa_assembly.RAST.CDS.1731_mRNA and bin26.fa_assembly.RAST.CDS.505_mRNA

3. ITP:D-Tagatose 6-phosphate 1-phosphotransferase, EC 2.7.1.11
   ITP + D-Tagatose 6-phosphate ⇌ H+ + IDP + D-Tagatose 1,6-biphosphate  (cytosol)
   Genes: bin26.fa_assembly.RAST.CDS.505 and bin26.fa_assembly.RAST.CDS.1731 and bin26.fa_assembly.RAST.CDS.1731_mRNA and bin26.fa_assembly.RAST.CDS.505_mRNA

4. 3-O-alpha-D-Galactosyl-1D-myo-inositol galactohydrolase, EC 3.2.1.22
   H2O + Galactinol ⇌ Galactose + L-Inositol  (cytosol)
   Genes: bin26.fa_assembly.RAST.CDS.1482_mRNA and bin26.fa_assembly.RAST.CDS.1475 and bin26.fa_assembly.RAST.CDS.1475_mRNA and bin26.fa_assembly.RAST.CDS.1483 and bin26.fa_assembly.RAST.CDS.1482 and bin26.fa_assembly.RAST.CDS.1483_mRNA

5. Epimelibiose galactohydrolase, EC 3.2.1.22
   H2O + Epimelibiose ⇌ Galactose + D-Mannose  (cytosol)
   Genes: bin26.fa_assembly.RAST.CDS.1482_mRNA and bin26.fa_assembly.RAST.CDS.1475 and bin26.fa_assembly.RAST.CDS.1475_mRNA and bin26.fa_assembly.RAST.CDS.1483 and bin26.fa_assembly.RAST.CDS.1482 and bin26.fa_assembly.RAST.CDS.1483_mRNA

6. melibiose galactohydrolase, EC 3.2.1.22
   H2O + Melibiose ⇌ D-Glucose + Galactose  (cytosol)
   Genes: bin26.fa_assembly.RAST.CDS.1482_mRNA and bin26.fa_assembly.RAST.CDS.1475 and bin26.fa_assembly.RAST.CDS.1475_mRNA and bin26.fa_assembly.RAST.CDS.1483 and bin26.fa_assembly.RAST.CDS.1482 and bin26.fa_assembly.RAST.CDS.1483_mRNA

7. Galactosylglycerol galactohydrolase, EC 3.2.1.22
   H2O + Galactosylglycerol ⇌ Glycerol + Galactose  (cytosol)
   Genes: bin26.fa_assembly.RAST.CDS.1482_mRNA and bin26.fa_assembly.RAST.CDS.1475 and bin26.fa_assembly.RAST.CDS.1475_mRNA and bin26.fa_assembly.RAST.CDS.1483 and bin26.fa_assembly.RAST.CDS.1482 and bin26.fa_assembly.RAST.CDS.1483_mRNA

8. ATP:D-galactose 1-phosphotransferase, EC 2.7.1.6
   ATP + Galactose → ADP + H+ + D-Galactose 1-phosphate  (cytosol)
   Genes: bin26.fa_assembly.RAST.CDS.428_mRNA and bin26.fa_assembly.RAST.CDS.428

9. ATP:D-galactose 1-phosphotransferase, EC 2.7.1.6
   ATP + alpha-D-Galactose ⇌ ADP + H+ + D-Galactose 1-phosphate  (cytosol)
   Genes: bin26.fa_assembly.RAST.CDS.428_mRNA and bin26.fa_assembly.RAST.CDS.428

10. Melibiitol galactohydrolase, EC 3.2.1.22
   H2O + Melibiitol ⇌ Galactose + Sorbitol  (cytosol)
   Genes: bin26.fa_assembly.RAST.CDS.1482_mRNA and bin26.fa_assembly.RAST.CDS.1475 and bin26.fa_assembly.RAST.CDS.1475_mRNA and bin26.fa_assembly.RAST.CDS.1483 and bin26.fa_assembly.RAST.CDS.1482 and bin26.fa_assembly.RAST.CDS.1483_mRNA

11. D-galactose 1-epimerase
   Galactose ⇌ alpha-D-Galactose  (cytosol)
   Genes: bin26.fa_assembly.RAST.CDS.746_mRNA and bin26.fa_assembly.RAST.CDS.746

12. Lactose galactohydrolase, EC 3.2.1.23, 3.2.1.108
   H2O + LACT ⇌ Galactose + ALPHA-D-GLUCOSE  (cytosol)
   Genes: bin26.fa_assembly.RAST.CDS.890 and bin26.fa_assembly.RAST.CDS.1678 and bin26.fa_assembly.RAST.CDS.1798_mRNA and bin26.fa_assembly.RAST.CDS.890_mRNA and bin26.fa_assembly.RAST.CDS.1798 and bin26.fa_assembly.RAST.CDS.547 and bin26.fa_assembly.RAST.CDS.1678_mRNA and bin26.fa_assembly.RAST.CDS.547_mRNA

13. CTP:D-Tagatose 6-phosphate 1-phosphotransferase, EC 2.7.1.11
   CTP + D-Tagatose 6-phosphate → H+ + CDP + D-Tagatose 1,6-biphosphate  (cytosol)
   Genes: bin26.fa_assembly.RAST.CDS.505 and bin26.fa_assembly.RAST.CDS.1731 and bin26.fa_assembly.RAST.CDS.1731_mRNA and bin26.fa_assembly.RAST.CDS.505_mRNA

14. UDPglucose 4-epimerase, EC 5.1.3.2
   UDP-glucose ⇌ UDP-galactose  (cytosol)
   Genes: bin26.fa_assembly.RAST.CDS.1814_mRNA and bin26.fa_assembly.RAST.CDS.1814 and bin26.fa_assembly.RAST.CDS.1697_mRNA and bin26.fa_assembly.RAST.CDS.1697

15. N-Acetyl-D-galactosamine 6-phosphate amidohydrolase, EC 3.5.1.25
   H2O + N-Acetyl-D-galactosamine 6-phosphate ⇌ Acetate + D-Galactosamine 6-phosphate  (cytosol)
   Genes: bin26.fa_assembly.RAST.CDS.744 and bin26.fa_assembly.RAST.CDS.744_mRNA

16. a-galactosidase (stachyose), EC 3.2.1.22
   H2O + Stachyose → Galactose + Melitose  (cytosol)
   Genes: bin26.fa_assembly.RAST.CDS.1482_mRNA and bin26.fa_assembly.RAST.CDS.1475 and bin26.fa_assembly.RAST.CDS.1475_mRNA and bin26.fa_assembly.RAST.CDS.1483 and bin26.fa_assembly.RAST.CDS.1482 and bin26.fa_assembly.RAST.CDS.1483_mRNA

17. Raffinose galactohydrolase, EC 3.2.1.22
   H2O + Melitose → Sucrose + Galactose  (cytosol)
   Genes: bin26.fa_assembly.RAST.CDS.1482_mRNA and bin26.fa_assembly.RAST.CDS.1475 and bin26.fa_assembly.RAST.CDS.1475_mRNA and bin26.fa_assembly.RAST.CDS.1483 and bin26.fa_assembly.RAST.CDS.1482 and bin26.fa_assembly.RAST.CDS.1483_mRNA

18. rxn03838, EC 3.2.1.22
   H2O + Manninotriose → Galactose + Melibiose  (cytosol)
   Genes: bin26.fa_assembly.RAST.CDS.1482_mRNA and bin26.fa_assembly.RAST.CDS.1475 and bin26.fa_assembly.RAST.CDS.1475_mRNA and bin26.fa_assembly.RAST.CDS.1483 and bin26.fa_assembly.RAST.CDS.1482 and bin26.fa_assembly.RAST.CDS.1483_mRNA